A KEGG organism pathway
Organism: Pandoraea faecigallinarum (Prokaryotes > Bacteria > Betaproteobacteria > Pandoraea)
Genes are placed on KEGG's reference pathway by orthology. The organism may not use every step.

Reaction sequence 1:
(1) D-Fructose 6-phosphate => D-Glucosamine 6-phosphate. L-Glutamine + D-Fructose 6-phosphate <=> L-Glutamate + D-Glucosamine 6-phosphate (R00768, EC 2.6.1.16). Catalysed by glutamine---fructose-6-phosphate transaminase (isomerizing): AB870_12985.
(2) D-Glucosamine 6-phosphate => alpha-D-Glucosamine 1-phosphate. alpha-D-Glucosamine 1-phosphate <=> D-Glucosamine 6-phosphate (R02060, EC 5.4.2.10). Catalysed by phosphoglucosamine mutase: AB870_03300.
(3) alpha-D-Glucosamine 1-phosphate => N-Acetyl-alpha-D-glucosamine 1-phosphate. Acetyl-CoA + alpha-D-Glucosamine 1-phosphate <=> CoA + N-Acetyl-alpha-D-glucosamine 1-phosphate (R05332, EC 2.3.1.157). Catalysed by bifunctional UDP-N-acetylglucosamine pyrophosphorylase / glucosamine-1-phosphate N-acetyltransferase: AB870_12980.
(4) N-Acetyl-alpha-D-glucosamine 1-phosphate => UDP-N-acetyl-alpha-D-glucosamine. UTP + N-Acetyl-alpha-D-glucosamine 1-phosphate <=> Diphosphate + UDP-N-acetyl-alpha-D-glucosamine (R00416, EC 2.7.7.23). Catalysed by bifunctional UDP-N-acetylglucosamine pyrophosphorylase / glucosamine-1-phosphate N-acetyltransferase: AB870_12980.
(5) UDP-N-acetyl-alpha-D-glucosamine => UDP-N-acetyl-3-(1-carboxyvinyl)-D-glucosamine. Phosphoenolpyruvate + UDP-N-acetyl-alpha-D-glucosamine <=> UDP-N-acetyl-3-(1-carboxyvinyl)-D-glucosamine + Orthophosphate (R00660, EC 2.5.1.7). Catalysed by UDP-N-acetylglucosamine 1-carboxyvinyltransferase: AB870_07370, AB870_09485.
(6) UDP-N-acetyl-3-(1-carboxyvinyl)-D-glucosamine => UDP-N-acetylmuramate. UDP-N-acetylmuramate + NAD+ <=> UDP-N-acetyl-3-(1-carboxyvinyl)-D-glucosamine + NADH + H+ (R03191, EC 1.3.1.98). Catalysed by UDP-N-acetylmuramate dehydrogenase: AB870_06480. Alternatively: UDP-N-acetylmuramate + NADP+ <=> UDP-N-acetyl-3-(1-carboxyvinyl)-D-glucosamine + NADPH + H+ (R03192, EC 1.3.1.98). Catalysed by UDP-N-acetylmuramate dehydrogenase: AB870_06480.

Reaction sequence 2:
(1) Sedoheptulose 7-phosphate <=> D-glycero-beta-D-manno-Heptose 7-phosphate (R05645, EC 5.3.1.28). Catalysed by D-sedoheptulose 7-phosphate isomerase: AB870_10360, AB870_10550.
(2) D-glycero-beta-D-manno-Heptose 7-phosphate => D-glycero-beta-D-manno-Heptose 1,7-bisphosphate. ATP + D-glycero-beta-D-manno-Heptose 7-phosphate <=> ADP + D-glycero-beta-D-manno-Heptose 1,7-bisphosphate (R05646, EC 2.7.1.167). Catalysed by D-glycero-beta-D-manno-heptose-7-phosphate kinase: AB870_17420.
(3) D-glycero-beta-D-manno-Heptose 1,7-bisphosphate => D-glycero-beta-D-manno-Heptose 1-phosphate. D-glycero-beta-D-manno-Heptose 1,7-bisphosphate + H2O <=> D-glycero-beta-D-manno-Heptose 1-phosphate + Orthophosphate (R05647, EC 3.1.3.82). Catalysed by D-glycero-D-manno-heptose 1,7-bisphosphate phosphatase: AB870_08030, AB870_22695.
(4) D-glycero-beta-D-manno-Heptose 1-phosphate => ADP-D-glycero-beta-D-manno-heptose. ATP + D-glycero-beta-D-manno-Heptose 1-phosphate <=> Diphosphate + ADP-D-glycero-beta-D-manno-heptose (R05644, EC 2.7.7.70). Catalysed by D-glycero-beta-D-manno-heptose 1-phosphate adenylyltransferase: AB870_13595.
(5) ADP-D-glycero-beta-D-manno-heptose <=> ADP-L-glycero-beta-D-manno-heptose (R05176, EC 5.1.3.20). Catalysed by ADP-L-glycero-D-manno-heptose 6-epimerase: AB870_17425.

Reaction sequence 3:
(1) D-Ribulose 5-phosphate => D-Arabinose 5-phosphate. D-Arabinose 5-phosphate <=> D-Ribulose 5-phosphate (R01530, EC 5.3.1.13). Catalysed by arabinose-5-phosphate isomerase: AB870_14170.
(2) D-Arabinose 5-phosphate => 3-Deoxy-D-manno-octulosonate 8-phosphate. 3-Deoxy-D-manno-octulosonate 8-phosphate + Orthophosphate <=> Phosphoenolpyruvate + D-Arabinose 5-phosphate + H2O (R03254, EC 2.5.1.55). Catalysed by 2-dehydro-3-deoxyphosphooctonate aldolase (KDO 8-P synthase): AB870_19630.
(3) 3-Deoxy-D-manno-octulosonate 8-phosphate => 3-Deoxy-D-manno-octulosonate. 3-Deoxy-D-manno-octulosonate 8-phosphate + H2O <=> 3-Deoxy-D-manno-octulosonate + Orthophosphate (R03350, EC 3.1.3.45). Catalysed by 3-deoxy-D-manno-octulosonate 8-phosphate phosphatase (KDO 8-P phosphatase): AB870_14165.
(4) 3-Deoxy-D-manno-octulosonate => CMP-3-deoxy-D-manno-octulosonate. CTP + 3-Deoxy-D-manno-octulosonate <=> Diphosphate + CMP-3-deoxy-D-manno-octulosonate (R03351, EC 2.7.7.38). Catalysed by 3-deoxy-manno-octulosonate cytidylyltransferase (CMP-KDO synthetase): AB870_06425.

Reaction sequence 4:
(1) D-Glucose 1-phosphate => dTDP-glucose. dTTP + D-Glucose 1-phosphate <=> Diphosphate + dTDP-glucose (R02328, EC 2.7.7.24). Catalysed by glucose-1-phosphate thymidylyltransferase: AB870_05855.
(2) dTDP-glucose => dTDP-4-oxo-6-deoxy-D-glucose. dTDP-glucose <=> dTDP-4-oxo-6-deoxy-D-glucose + H2O (R06513, EC 4.2.1.46). Catalysed by dTDP-glucose 4,6-dehydratase: AB870_05860.
(3) dTDP-4-oxo-6-deoxy-D-glucose <=> dTDP-4-dehydro-beta-L-rhamnose (R06514, EC 5.1.3.13). Catalysed by dTDP-4-dehydrorhamnose 3,5-epimerase: AB870_05850.
(4) dTDP-4-dehydro-beta-L-rhamnose => dTDP-L-rhamnose. dTDP-L-rhamnose + NADP+ <=> dTDP-4-dehydro-beta-L-rhamnose + NADPH + H+ (R02777, EC 1.1.1.133). Catalysed by dTDP-4-dehydrorhamnose reductase: AB870_20815.

Reaction sequence 5:
(1) 1,6-Anhydro-N-acetyl-beta-muramate => N-Acetylmuramic acid 6-phosphate. ATP + 1,6-Anhydro-N-acetyl-beta-muramate + H2O <=> ADP + N-Acetylmuramic acid 6-phosphate (R12755, EC 2.7.1.170). Catalysed by anhydro-N-acetylmuramic acid kinase: AB870_15505.
(2) N-Acetylmuramic acid 6-phosphate => N-Acetylmuramate. N-Acetylmuramic acid 6-phosphate + H2O <=> N-Acetylmuramate + Orthophosphate (R11785, EC 3.1.3.105). Catalysed by N-acetyl-D-muramate 6-phosphate phosphatase: AB870_19080.
(3) N-Acetylmuramate => N-Acetylmuramic acid alpha-1-phosphate. N-Acetylmuramate + ATP <=> N-Acetylmuramic acid alpha-1-phosphate + ADP (R11024, EC 2.7.1.221). Catalysed by N-acetylmuramate 1-kinase: AB870_08080.
(4) N-Acetylmuramic acid alpha-1-phosphate => UDP-N-acetylmuramate. N-Acetylmuramic acid alpha-1-phosphate + UTP <=> UDP-N-acetylmuramate + Diphosphate (R11025, EC 2.7.7.99). Catalysed by N-acetyl-alpha-D-muramate 1-phosphate uridylyltransferase: AB870_08085.

Reaction sequence 6:
(1) alpha-D-Glucose => alpha-D-Glucose 6-phosphate. ATP + alpha-D-Glucose <=> ADP + alpha-D-Glucose 6-phosphate (R01786, EC 2.7.1.2). Catalysed by glucokinase: AB870_16915.
(2) alpha-D-Glucose 6-phosphate => D-Glucose 1-phosphate. D-Glucose 1-phosphate <=> alpha-D-Glucose 6-phosphate (R00959, EC 5.4.2.2). Catalysed by phosphomannomutase / phosphoglucomutase: AB870_07700.
(3) D-Glucose 1-phosphate => UDP-glucose. UTP + D-Glucose 1-phosphate <=> Diphosphate + UDP-glucose (R00289, EC 2.7.7.9). Catalysed by UTP--glucose-1-phosphate uridylyltransferase: AB870_02995.

Reaction sequence 7:
(1) D-Fructose 6-phosphate <=> D-Mannose 6-phosphate. D-Mannose 6-phosphate <=> D-Fructose 6-phosphate (R00772, EC 5.3.1.8). Catalysed by mannose-1-phosphate guanylyltransferase / mannose-6-phosphate isomerase: AB870_09990, AB870_10325.
(2) D-Mannose 6-phosphate <=> D-Mannose 1-phosphate (R01818, EC 5.4.2.8). Catalysed by phosphomannomutase / phosphoglucomutase: AB870_07700.
(3) D-Mannose 1-phosphate => GDP-mannose. GTP + D-Mannose 1-phosphate <=> Diphosphate + GDP-mannose (R00885, EC 2.7.7.13). Catalysed by mannose-1-phosphate guanylyltransferase / mannose-6-phosphate isomerase: AB870_09990, AB870_10325.

Reaction sequence 8:
(1) GDP-mannose => GDP-4-dehydro-6-deoxy-D-mannose. GDP-mannose <=> GDP-4-dehydro-6-deoxy-D-mannose + H2O (R00888, EC 4.2.1.47). Catalysed by GDPmannose 4,6-dehydratase: AB870_10335.
(2) GDP-4-dehydro-6-deoxy-D-mannose => GDP-L-fucose. GDP-L-fucose + NADP+ <=> GDP-4-dehydro-6-deoxy-D-mannose + NADPH + H+ (R05692, EC 1.1.1.271). Catalysed by GDP-L-fucose synthase: AB870_10330.

Reaction sequence 9 (genes listed for only part of it):
(1) Sedoheptulose 7-phosphate <=> D-glycero-alpha-D-manno-Heptose 7-phosphate (R09769, EC 5.3.1.28). Catalysed by D-sedoheptulose 7-phosphate isomerase: AB870_10360, AB870_10550.
(2) D-glycero-alpha-D-manno-Heptose 7-phosphate => D-glycero-alpha-D-manno-Heptose 1,7-bisphosphate. Reaction R09770. No gene is listed for this step.
(3) D-glycero-alpha-D-manno-Heptose 1,7-bisphosphate => D-glycero-alpha-D-manno-Heptose 1-phosphate. D-glycero-alpha-D-manno-Heptose 1,7-bisphosphate + H2O <=> D-glycero-alpha-D-manno-Heptose 1-phosphate + Orthophosphate (R09771, EC 3.1.3.83). Catalysed by D-glycero-D-manno-heptose 1,7-bisphosphate phosphatase: AB870_08030, AB870_22695.
(4) D-glycero-alpha-D-manno-Heptose 1-phosphate => GDP-D-glycero-alpha-D-manno-heptose. Reaction R09772. No gene is listed for this step.

Reaction sequence 10 (genes listed for only part of it):
(1) UDP-glucose => UDP-glucuronate. UDP-glucose + H2O + 2 NAD+ <=> UDP-glucuronate + 2 NADH + 2 H+ (R00286, EC 1.1.1.22). Catalysed by UDPglucose 6-dehydrogenase: AB870_17415.
(2) UDP-glucuronate => UDP-D-xylose. UDP-glucuronate <=> UDP-D-xylose + CO2 (R01384, EC 4.1.1.35). Catalysed by UDP-glucuronate decarboxylase: AB870_22635.
(3) UDP-D-xylose <=> UDP-L-arabinose. Reaction R01473. No gene is listed for this step.

Further reactions:
  UDP-N-acetyl-alpha-D-glucosamine => UDP-2-acetamido-4-dehydro-2,6-dideoxyglucose. UDP-N-acetyl-alpha-D-glucosamine <=> UDP-2-acetamido-4-dehydro-2,6-dideoxyglucose + H2O (R10266, EC 4.2.1.135). Catalysed by UDP-N-acetylglucosamine 4,6-dehydratase: AB870_10320.
  CDP-4-dehydro-6-deoxy-D-glucose => CDP-4-dehydro-3,6-dideoxy-D-glucose. CDP-4-dehydro-3,6-dideoxy-D-glucose + NAD+ + H2O <=> CDP-4-dehydro-6-deoxy-D-glucose + NADH + H+ (R03391, EC 1.17.1.1). Catalysed by CDP-4-dehydro-6-deoxyglucose reductase, E3: AB870_06165.
  CDP-4-dehydro-6-deoxy-D-glucose => CDP-4-dehydro-3,6-dideoxy-D-glucose. CDP-4-dehydro-3,6-dideoxy-D-glucose + NADP+ + H2O <=> CDP-4-dehydro-6-deoxy-D-glucose + NADPH + H+ (R03392, EC 1.17.1.1). Catalysed by CDP-4-dehydro-6-deoxyglucose reductase, E3: AB870_06165.
  UDP-glucose <=> UDP-alpha-D-galactose (R00291, EC 5.1.3.2). Catalysed by UDP-glucose 4-epimerase: AB870_03130, AB870_22715.
  alpha-D-Glucose 6-phosphate <=> D-Fructose 6-phosphate (R13199, EC 5.3.1.9). Catalysed by glucose-6-phosphate isomerase: AB870_00810.
  N-Acetyl-D-glucosamine => N-Acetyl-alpha-D-glucosamine 1-phosphate. N-Acetyl-D-glucosamine + ATP <=> N-Acetyl-alpha-D-glucosamine 1-phosphate + ADP (R08968, EC 2.7.1.162, 2.7.1.-). Catalysed by N-acetylmuramate 1-kinase: AB870_08080.

The pathway described above: Biosynthesis of nucleotide sugars - Pandoraea faecigallinarum
KEGG pathway pfg01250
Class: Pathway map

Modules complete in this genome:
  CMP-KDO biosynthesis, ribulose-5P => CMP-KDO (M00063)
  ADP-LDmanHep biosynthesis, sedoheptulose-7P => ADP-LDmanHep (M00064)
  UDP-Glc biosynthesis, Glc => UDP-Glc (M00549)
  dTDP-L-Rha biosynthesis, Glc-1P => dTDP-L-Rha (M00793)
  UDP-GlcNAc biosynthesis, prokaryotes, Fru-6P => UDP-GlcNAc (M00909)
  UDP-MurNAc biosynthesis, Fru-6P => UDP-MurNAc (M00995)
  GDP-L-Fuc biosynthesis, GDP-Man => GDP-L-Fuc (M01016)
  UDP-MurNAc biosynthesis, anhMurNAc => UDP-MurNAc (M00996)
  GDP-Man biosynthesis, Fru-6P => GDP-Man (M01000)
